AGORA2 Enterococcus faecalis B1376, a genome-scale metabolic model of Enterococcus faecalis B1376: subsystems with one or two reactions

1. 4-oxalocrotonate tautomerase, EC 5.3.2.6
   2-Hydroxymuconate <=> 4-Oxalocrotonate  (cytosol)
   Genes: QAK_RS12330
2. 4-carboxymuconolactone decarboxylase, EC 4.1.1.44
   2-Carboxy-2,5-dihydro-5-oxofuran-2-acetate + proton => 5-Oxo-4,5-dihydrofuran-2-acetate + Carbon dioxide  (cytosol)
   Genes: QAK_RS16900
Subsystem: Benzoate degradation

1. 4-Hydroxy-L-threonine synthase, EC 4.2.3.1
   Water + O-Phospho-4-hydroxy-L-threonine => 4-Hydroxy-L-threonine + hydrogenphosphate  (cytosol)
   Genes: QAK_RS10445
2. Pyridoxal Kinase, EC 2.7.1.35
   ATP + Pyridoxal => ADP + proton + Pyridoxal 5-phosphate  (cytosol)
Subsystem: Vitamin B6 metabolism

1. 4-Nitrophenyl phosphate phosphohydrolase, EC 3.1.3.1, 3.1.3.2, 3.1.3.41
   4-nitrophenyl phosphate(2-) + Water => proton + hydrogenphosphate + 4-Hydroxynitrobenzene, p-Nitrophenol  (cytosol)
   Genes: QAK_RS17150
Subsystem: Aminobenzoate degradation

1. L-ascorbate 6-phosphate lactonase, EC 3.1.1.-
   L-ascorbate-6-phosphate + Water => 3-keto-L-gulonate-6-phosphate + proton  (cytosol)
   Genes: QAK_RS04490
Subsystem: Ascorbate and aldarate metabolism

1. Aspartate 1-Decarboxylase, EC 4.1.1.11, 4.1.1.15
   L-aspartate + proton => beta-alanine + Carbon dioxide  (cytosol)
   Genes: 1151211.3.770.peg
Subsystem: Beta-alanine metabolism

1. biotin-carboxyl-carrier-protein:carbon-dioxide ligase (ADP-forming)
   Holocarboxylase (biotin covalent bound to Lys residue of apoC) + ATP + Bicarbonate => ADP + Carboxybiotin-carboxyl-carrier protein + proton + hydrogenphosphate  (cytosol)
   Genes: unknown gene and QAK_RS18390 and QAK_RS12415 and QAK_RS12425
Subsystem: Biotin metabolism

1. Glucose-1-Phosphate Thymidylyltransferase, EC 2.7.7.24
   dTTP + D-Glucose 1-phosphate + proton => dTDP-glucose(2-) + Diphosphate  (cytosol)
   Genes: QAK_RS09615
2. DTDPglucose 4, 6-Dehydratase, EC 4.2.1.46
   dTDP-glucose(2-) => dTDP-4-dehydro-6-deoxy-alpha-D-glucose(2-) + Water  (cytosol)
   Genes: QAK_RS09520 or QAK_RS09605
Subsystem: Nucleotide sugar metabolism

1. B-galactosidase (Lactulose)
   Water + Lactulose => D-Fructose + D-Galactose  (cytosol)
   Genes: 1151211.3.1482_12.peg or 1151211.3.2186_15.peg or 1151211.3.763_15.peg
Subsystem: Heparan sulfate degradation

1. glutamyl-tRNA reductase, EC 1.2.1.70
   L-Glutamyl-tRNA(Glu) + proton + Nicotinamide adenine dinucleotide phosphate - reduced => L-Glutamate 1-semialdehyde + Nicotinamide adenine dinucleotide phosphate + tRNA (Glu)  (cytosol)
2. Glutamyl-tRNA synthetase, EC 6.1.1.17
   ATP + L-glutamate + tRNA (Glu) => AMP + L-Glutamyl-tRNA(Glu) + Diphosphate  (cytosol)
   Genes: QAK_RS19495
Subsystem: tRNA Charging

1. GTP Cyclohydrolase I, EC 3.5.4.16
   GTP + Water => 7,8-dihydroneopterin 3-triphosphate(4-) + Formate + proton  (cytosol)
   Genes: 1151211.3.2823_1.peg
Subsystem: Tetrahydrobiopterin metabolism

1. Carboxylic Acid Dissociation, EC 4.2.1.1
   Carbon dioxide + Water <=> proton + Bicarbonate  (cytosol)
Subsystem: Miscellaneous

1. Cystathionine Gamma-Lyase, EC 4.4.1.1
   Water + selenomethionine <=> 2-Oxobutanoate + Methaneselenol + Ammonium  (cytosol)
   Genes: 1151211.3.1672.peg
2. Selenophosphate Synthase, EC 2.7.9.3
   ATP + Water + Selenide => AMP + hydrogenphosphate + Selenophosphate  (cytosol)
   Genes: QAK_RS10970
Subsystem: Selenoamino acid metabolism

1. isochorismatase, EC 3.3.2.1
   Water + Isochorismate => 2,3-Dihydro-2,3-dihydroxybenzoate + Pyruvate  (cytosol)
   Genes: QAK_RS17715
Subsystem: Biosynthesis of siderophore group nonribosomal peptides

1. Oxaloacetate Decarboxylase, EC 1.1.1.38, 1.1.1.40, 4.1.1.-, 4.1.1.3
   proton + Oxaloacetate => Carbon dioxide + Pyruvate  (cytosol)
   Genes: QAK_RS19775 or QAK_RS19735 or QAK_RS19740 or QAK_RS19780
2. ATP:(R)-Glycerate 3-Phosphotransferase Ec:2.7.1.31
   ATP + D-glycerate => 3-Phospho-D-glycerate + ADP + proton  (cytosol)
   Genes: QAK_RS11330
Subsystem: Unassigned

1. Inorganic Diphosphatase, EC 3.6.1.1
   Water + Diphosphate => proton + 2 hydrogenphosphate  (cytosol)
   Genes: QAK_RS06840
Subsystem: Oxidative phosphorylation

1. RE1944, EC 2.3.1.65
   ATP + Lipoate <=> lipoyl-AMP(1-) + Diphosphate  (cytosol)
   Genes: QAK_RS14485 or QAK_RS11765
Subsystem: Lipoate metabolism

1. dTDP-4-dehydrorhamnose reductase, reversible, EC 1.1.1.133
   dTDP-4-dehydro-6-deoxy-L-mannose(2-) + proton + Nicotinamide adenine dinucleotide phosphate - reduced <=> dTDP-L-rhamnose + Nicotinamide adenine dinucleotide phosphate  (cytosol)
   Genes: QAK_RS09600
Subsystem: Lipopolysaccharide biosynthesis

1. Peptide-methionine thioredoxin-disulfide S-oxidoreductase
   Water + Peptide-L-methionine + Oxidized thioredoxin <=> Peptide-L-methionine (R)-S-oxide + Reduced thioredoxin  (cytosol)
   Genes: QAK_RS18045
Subsystem: Others

1. Thioredoxin reductase (EC 1.8.1.9)
   proton + Nicotinamide adenine dinucleotide phosphate - reduced + Oxidized thioredoxin <=> Nicotinamide adenine dinucleotide phosphate + Reduced thioredoxin  (cytosol)
   Genes: QAK_RS05535 or QAK_RS16470
Subsystem: Sulfur metabolism